One subsystem of AGORA2 Escherichia coli 2860650, a genome-scale metabolic model of Escherichia coli 2860650, version 2.01: 29 reactions and 34 genes.

- chorismate + L-glutamine => 4-amino-4-deoxychorismate + L-glutamate in the cytosol. 4-amino-4-deoxychorismate synthase (EC 2.6.1.85), encoded by 1116022.3.2009_22.peg or 1116022.3.4045_21.peg.
- 4-amino-4-deoxychorismate => 4-Aminobenzoate + H+ + Pyruvate in the cytosol. 4-aminobenzoate synthase (EC 4.1.3.38), encoded by 1116022.3.1557.peg.
- 2-Amino-4-hydroxy-6-hydroxymethyl-7,8-dihydropteridine + 4-Aminobenzoate => Dihydropteroate + H2O in the cytosol. dihydropteroate synthase (EC 2.5.1.15), encoded by (WP_000764731.1 or EC2860650_RS19725) or WP_000445231.1.
- ATP + Dihydropteroate + L-glutamate => ADP + 7,8-Dihydrofolate + H+ + phosphate in the cytosol. dihydrofolate synthase (EC 6.3.2.12), encoded by 1116022.3.2856_11_19.peg.
- 7,8-Dihydrofolate + NADP+ <=> Folate + NADPH in the cytosol. dihydrofolate reductase (EC 1.5.1.3), encoded by EC2860650_RS11245 or (WP_000624375.1 or EC2860650_RS02095).
- 7,8-Dihydrofolate + H+ + NADPH <=> NADP+ + 5,6,7,8-Tetrahydrofolate in the cytosol. Dihydrofolate Reductase (EC 1.5.1.3), encoded by 1116022.3.407_12.peg.
- 5-formyltetrahydrofolate(2-) + L-glutamate <=> H+ + N-Formyl-L-glutamate + 5,6,7,8-Tetrahydrofolate in the cytosol. 5-Formyltetrahydrofolate:L-glutamate N-formiminotransferase, encoded by EC2860650_RS26840 or WP_000004432.1 or WP_001300269.1 or EC2860650_RS20280.
- ATP + L-glutamate + 5,6,7,8-Tetrahydrofolate => ADP + H+ + phosphate + Tetrahydrofolyl-[Glu](2) in the cytosol. TetrahydrofolateL-glutamate gamma-ligase (ADP-forming) (EC 6.3.2.17), encoded by 1116022.3.2856_11_19.peg.
- 5-Formiminotetrahydrofolate + L-glutamate <=> N-Formimidoyl-L-glutamate + H+ + 5,6,7,8-Tetrahydrofolate in the cytosol. Glutamate formiminotransferase (EC 2.1.2.5) @ Glutamate formyltransferase, encoded by WP_001300269.1 or EC2860650_RS26840 or WP_000004432.1 or EC2860650_RS20280.
- Glycine + NAD+ + 5,6,7,8-Tetrahydrofolate => CO2 + 5,10-Methylenetetrahydrofolate + NADH + Ammonium in the cytosol. Glycine Cleavage System (EC 2.1.2.10), encoded by WP_001028614.1 or EC2860650_RS15395.
- 5-Methyltetrahydrofolate + NADP+ <=> 2 H+ + 5,10-Methylenetetrahydrofolate + NADPH in the cytosol. methylenetetrahydrofolate reductase NADPH2 (EC 1.5.1.20), encoded by WP_001399553.1 or EC2860650_RS23740.
- 5,10-Methylenetetrahydrofolate + NADP+ <=> 5,10-Methenyltetrahydrofolate + NADPH in the cytosol. Methylenetetrahydrofolate Dehydrogenase (NADP) (EC 1.5.1.5), encoded by EC2860650_RS04490 and EC2860650_RS04490.
- 5-formyltetrahydrofolate(2-) + H+ <=> H2O + 5,10-Methenyltetrahydrofolate in the cytosol. aminomethyltransferase, encoded by WP_001028614.1 or EC2860650_RS15395.
- H2O + 5,10-Methenyltetrahydrofolate <=> 10-Formyltetrahydrofolate + H+ in the cytosol. Methenyltetrahydrofolate Cyclohydrolase (EC 3.5.4.9), encoded by EC2860650_RS04490 and EC2860650_RS04490.
- 10-Formyltetrahydrofolate + ATP + 4 L-glutamate => 10-formyltetrahydrofolate-[Glu](5) + ADP + 3 H2O + H+ + phosphate in the cytosol. Folylpolyglutamate Synthetase (10Fthf) (EC 6.3.2.17), encoded by EC2860650_RS14540 and EC2860650_RS14540.
- 10-Formyltetrahydrofolate + H2O => Formate + H+ + 5,6,7,8-Tetrahydrofolate in the cytosol. formyltetrahydrofolate deformylase (EC 3.5.1.10), encoded by EC2860650_RS09005 or WP_000555849.1.
- N2-Formyl-N1-(5-phospho-D-ribosyl)glycinamide + 2 H+ + 5,6,7,8-Tetrahydrofolate <=> N1-(5-Phospho-D-ribosyl)glycinamide + H2O + 5,10-Methenyltetrahydrofolate in the cytosol. rxn03005, encoded by WP_001028614.1 or EC2860650_RS15395.
- 2-Amino-4-hydroxy-6-hydroxymethyl-7,8-dihydropteridine diphosphate + 4-Aminobenzoate => Dihydropteroate + Diphosphate in the cytosol. dihydropteroate synthase (EC 2.5.1.15), encoded by 1116022.3.3886.peg.
- 7,8-dihydroneopterin 3-triphosphate(4-) + 3 H2O => Dihydroneopterin + 2 H+ + 3 phosphate in the cytosol. alkaline phosphatase (Dihydroneopterin) (EC 3.1.3.1), encoded by EC2860650_RS03720 or WP_000814412.1.
- Dihydroneopterin => 2-Amino-4-hydroxy-6-hydroxymethyl-7,8-dihydropteridine + glycolaldehyde in the cytosol. dihydroneopterin aldolase (EC 4.1.2.25), encoded by 1116022.3.3760_7.peg.
- 2-Amino-4-hydroxy-6-hydroxymethyl-7,8-dihydropteridine + ATP => 2-Amino-4-hydroxy-6-hydroxymethyl-7,8-dihydropteridine diphosphate + AMP + H+ in the cytosol. 2-amino-4-hydroxy-6-hydroxymethyldihydropteridine diphosphokinase (EC 2.7.6.3), encoded by 1116022.3.505.peg.
- meso-2,6-Diaminoheptanedioate + H2O + NADP+ <=> H+ + L-2-Amino-6-oxopimelate + NADPH + Ammonium in the cytosol. Meso-diaminopimelate D-dehydrogenase (EC 1.4.1.16), encoded by 1116022.3.3430.peg.
- 7,8-dihydroneopterin 3-triphosphate(4-) + H2O => Dihydroneopterin monophosphate + H+ + Diphosphate in the cytosol. Dihydroneopterin triphosphate pyrophosphatase (EC 3.6.1.-), no gene assigned.
- Dihydroneopterin monophosphate + H2O => Dihydroneopterin + phosphate in the cytosol. Dihydroneopterin monophosphate dephosphorylase (EC 3.6.1.-), no gene assigned.
- 5-formyltetrahydrofolate(2-) + ATP => ADP + 5,10-Methenyltetrahydrofolate + phosphate in the cytosol. 5-Formethyltetrahydrofolate Cyclo-Ligase (EC 6.3.3.2), encoded by EC2860650_RS17870 or WP_000192748.1.
- GTP + H2O => Formamidopyrimidine nucleoside triphosphate in the cytosol. GTP 7, 8-8, 9-Dihydrolase (EC 3.5.4.16), encoded by EC2860650_RS13755 or (EC2860650_RS22170 or WP_001065694.1).
- Formamidopyrimidine nucleoside triphosphate + H2O => 2,5-Diaminopyrimidine nucleoside triphosphate + Formate + H+ in the cytosol. Formamidopyrimidine Nucleoside Triphosphate 7, 8-8, 9-Dihydrolase (EC 3.5.4.16), encoded by EC2860650_RS13755 or (EC2860650_RS22170 or WP_001065694.1).
- 2,5-Diaminopyrimidine nucleoside triphosphate => 2,5-Diamino-6-(5-triphosphoryl-3,4-trihydroxy-2-oxopentyl)- amino-4-oxopyrimidine in the cytosol. GTP 7, 8-8, 9-Dihydrolase (EC 3.5.4.16), encoded by EC2860650_RS13755 or (WP_001065694.1 or EC2860650_RS22170).
- 7,8-dihydroneopterin 3-triphosphate(4-) + H2O => 2,5-Diamino-6-(5-triphosphoryl-3,4-trihydroxy-2-oxopentyl)- amino-4-oxopyrimidine in the cytosol. 2-Amino-4-Hydroxy-6- (Erythro-1, 2, 3-Trihydroxypropyl) Dihydropteridine Triphosphate 7, 8-8, 9-Dihydrolase (EC 3.5.4.16), encoded by EC2860650_RS13755 or (WP_001065694.1 or EC2860650_RS22170).

Genes: EC2860650_RS26840, WP_000004432.1, WP_001300269.1, EC2860650_RS20280, 1116022.3.1557.peg, 1116022.3.2009_22.peg, 1116022.3.4045_21.peg, EC2860650_RS03720, WP_000814412.1, 1116022.3.3430.peg, EC2860650_RS11245, WP_000624375.1, EC2860650_RS02095, 1116022.3.407_12.peg, 1116022.3.2856_11_19.peg, 1116022.3.3760_7.peg, WP_000764731.1, EC2860650_RS19725, WP_000445231.1, 1116022.3.3886.peg, WP_001028614.1, EC2860650_RS15395, EC2860650_RS14540, EC2860650_RS17870, WP_000192748.1, EC2860650_RS09005, WP_000555849.1, 1116022.3.505.peg, WP_001399553.1, EC2860650_RS23740, EC2860650_RS04490, EC2860650_RS13755, EC2860650_RS22170, WP_001065694.1

Subsystem: Folate metabolism